ecoli_k12_genome (kshitijtandon/fisabio-gapseq-workshop): lipoate salvage II
Organism: an organism or community that the file does not name
3 reactions and 1 gene.

- ATP + Lipoate -> PPi + Lipoyl-AMP in the cytosol. ATP:lipoate adenylyltransferase (EC 6.3.1.20, 2.7.7.63), encoded by NP_418803.1. KEGG R07770; MetaNetX MNXR101081.
- Apoprotein + Lipoyl-AMP -> 2 H+ + AMP + Protein N6-(lipoyl)lysine in the cytosol. rxn07585 (EC 6.3.1.20, 2.7.7.63), encoded by NP_418803.1. KEGG R07771; MetaNetX MNXR111358.
- ATP + (R)-Lipoic acid -> PPi + Lipoyl-AMP in the cytosol. ATP:lipoate adenylyltransferase (EC 6.3.1.20, 2.7.7.63), encoded by NP_418803.1.